methylerythritol phosphate pathway I in an organism or community that the file does not name
Subsystem of bsubtilis (hollowjellyfish0405/GEM-Analysis-gapseq-AlphaGEM-Zebrafish), a genome-scale metabolic model of an organism or community that the file does not name. It holds 13 reactions and 8 genes.

reaction | equation | compartment | EC | gene rule | PMID
CTP: 2-C-Methyl-D-erythritol 4-phosphate cytidylyltransferase | CTP + 2-C-methyl-D-erythritol4-phosphate <=> PPi + 4--cytidine5-diphospho-2-C-methyl-D-erythritol | cytosol | 2.7.7.60 | sp_Q06755_Q06755 | -
ATP:4-(Cytidine 5'-diphospho)-2-C-methyl-D-erythritol 2-phosphotransferase | ATP + 4--cytidine5-diphospho-2-C-methyl-D-erythritol => H+ + ADP + 2-phospho-4--cytidine5-diphospho-2-C-methyl-D-erythritol | cytosol | 2.7.1.148 | sp_P37550_P37550 | -
2-Phospho-4-(cytidine 5'-diphospho)-2-C-methyl-D-erythritol CMP-lyase (cyclizing) | 2-phospho-4--cytidine5-diphospho-2-C-methyl-D-erythritol => CMP + 2-C-methyl-D-erythritol2-4-cyclodiphosphate | cytosol | 4.6.1.12 | sp_Q06756_Q06756 | -
2C-methyl-D-erythritol 2,4 cyclodiphosphate dehydratase | H+ + NADH + 2-C-methyl-D-erythritol2-4-cyclodiphosphate => H2O + NAD + 1-Hydroxy-2-methyl-2-butenyl 4-diphosphate | cytosol | 1.17.7.3 | sp_P54482_P54482 | -
isopentenyl-diphosphate:NAD(P)+ oxidoreductase | H+ + NADPH + 1-Hydroxy-2-methyl-2-butenyl 4-diphosphate => H2O + NADP + Isopentenyldiphosphate | cytosol | 1.17.7.4, 1.17.1.2 | sp_P54473_P54473 | -
Isopentenyl-diphosphate delta3-delta2-isomerase | Isopentenyldiphosphate <=> DMAPP | cytosol | 5.3.3.2 | sp_P50740_P50740 | -
1-hydroxy-2-methyl-2-(E)-butenyl 4-diphosphate reductase (dmpp) | H2O + NAD + DMAPP => H+ + NADH + 1-Hydroxy-2-methyl-2-butenyl 4-diphosphate | cytosol | 1.17.7.4, 1.17.1.2 | sp_P54473_P54473 | -
dimethyallyl diphosphate:NADP+ oxidoreductase | H+ + NADPH + 1-Hydroxy-2-methyl-2-butenyl 4-diphosphate => H2O + NADP + DMAPP | cytosol | 1.17.7.4, 1.17.1.2 | sp_P54473_P54473 | -
isopentenyl-diphosphate:NAD+ oxidoreductase | H+ + NADH + 1-Hydroxy-2-methyl-2-butenyl 4-diphosphate => H2O + NAD + Isopentenyldiphosphate | cytosol | 1.17.7.4, 1.17.1.2 | sp_P54473_P54473 | -
(E)-4-hydroxy-3-methylbut-2-enyl-diphosphate synthase | 2 H+ + 2-C-methyl-D-erythritol2-4-cyclodiphosphate + 2 Reducedferredoxin => H2O + 1-Hydroxy-2-methyl-2-butenyl 4-diphosphate + 2 Oxidizedferredoxin | cytosol | 1.17.7.3 | sp_P54482_P54482 | -
1-Deoxy-D-xylulose-5-phosphate pyruvate-lyase (carboxylating) | H+ + Pyruvate + Glyceraldehyde3-phosphate => CO2 + 1-deoxy-D-xylulose5-phosphate | cytosol | 2.2.1.7, 4.1.3.37 | sp_P54523_P54523 | -
1-Deoxy-D-xylulose-5-phosphate isomeroreductase | NADP + 2-C-methyl-D-erythritol4-phosphate <=> H+ + NADPH + 1-deoxy-D-xylulose5-phosphate | cytosol | 1.1.1.267 | sp_O31753_O31753 | -
Isopentenyl phosphate isomerase | Isopentenyl phosphate <=> DMAP | cytosol | 5.3.3.2 | sp_P50740_P50740 | -